One subsystem of 495.30 (emmamglass/ProbioticsAndWomensHealth), a genome-scale metabolic model of Neisseria elongata: 6 reactions and 1 gene.
The model file names no subsystems; reactions are grouped by the subsystem or pathway that their identifiers have in BiGG, VMH, KEGG or MetaCyc, so a group may be only a fragment of its pathway.
Identifiers like nel:NELON_05475 are KEGG genes, often of other species, which seem to stand in for this genome's matching genes.

1. 2-(2'-methylthio)ethylmalate hydroxymutase, EC 5.4.4.-
   2-(2'-Methylthio)ethylmalate ⇌ 3-(2'-Methylthio)ethylmalate  (cytosol)
   Genes: nel:NELON_05475

2. 2-(3'-methylthio)heptylmalate hydroxymutase, EC 5.4.4.-
   2-(7'-Methylthio)heptylmalate ⇌ 3-(7'-Methylthio)heptylmalate  (cytosol)
   Genes: nel:NELON_05475

3. 2-(3'-methylthio)butylmalate hydroxymutase, EC 5.4.4.-
   2-(4'-Methylthio)butylmalate ⇌ 3-(4'-Methylthio)butylmalate  (cytosol)
   Genes: nel:NELON_05475

4. 2-(3'-methylthio)pentylmalate hydroxymutase, EC 5.4.4.-
   2-(5'-Methylthio)pentylmalate ⇌ 3-(5'-Methylthio)pentylmalate  (cytosol)
   Genes: nel:NELON_05475

5. 2-(3'-methylthio)hexylmalate hydroxymutase, EC 5.4.4.-
   2-(6'-Methylthio)hexylmalate ⇌ 3-(6'-Methylthio)hexylmalate  (cytosol)
   Genes: nel:NELON_05475

6. 2-(3'-methylthio)propylmalate hydroxymutase, EC 5.4.4.-
   2-(3'-Methylthio)propylmalate ⇌ 3-(3'-Methylthio)propylmalate  (cytosol)
   Genes: nel:NELON_05475

Subsystem: Glucosinolate biosynthesis